One subsystem of Path2Models BMID000000142307, a genome-scale metabolic model of Bacillus licheniformis (strain DSM 13 / ATCC 14580): 2 reactions and 3 genes.
The model assigns no subsystems; reactions are grouped by the KEGG pathway of their KEGG reaction, so a group may be only a fragment of its pathway. Arrows are two-way because the pipeline did not curate directions.

- 2-oxoglutarate + L-tyrosine zwitterion <-> 3-(4-hydroxyphenyl)pyruvate + L-glutamate in the intracellular. L-tyrosine:2-oxoglutarate aminotransferase (EC 2.6.1.1, 2.6.1.5, 2.6.1.57, 2.6.1.9), encoded by BLi02372 or BLi02397. KEGG R00734.
- prephenate + NAD(+) <-> NADH(2-) + CO(2) + 3-(4-hydroxyphenyl)pyruvate in the intracellular. Prephenate:NAD+ oxidoreductase(decarboxylating) (EC 1.3.1.12, 1.3.1.43, 1.3.1.52), encoded by BLi02396. KEGG R01728.

Genes: BLi02372, BLi02397, BLi02396

Subsystem: Novobiocin biosynthesis